Glycerophospholipid metabolism in an organism or community that the file does not name
Subsystem of bin16.fa_assembly.RAST.mdl (vicru93/Community-scale-metabolic-modelling-in-AD), a genome-scale metabolic model of an organism or community that the file does not name. It holds 68 reactions and 16 genes.
The model file names no subsystems; reactions are grouped by the subsystem or pathway that their identifiers have in BiGG, VMH, KEGG or MetaCyc, so a group may be only a fragment of its pathway.

- H2O + 1-Acyl-sn-glycero-3-phosphoethanolamine hexadec-9-enoyl ⇌ H+ + Glycerophosphoethanolamine + hexadecenoate in the cytosol. Lysophospholipase L1 (2-acylglycerophosphoethanolamine, n-C16:1) (periplasm) (EC 3.1.1.5), encoded by bin16.fa_assembly.RAST.CDS.274 and bin16.fa_assembly.RAST.CDS.1162.
- H2O + 2-Acyl-sn-glycero-3-phosphoethanolamine dodecanoyl ⇌ H+ + Glycerophosphoethanolamine + ddca in the cytosol. Lysophospholipase L2 (2-acylglycerophosphoethanolamine, n-C12:0) (EC 3.1.1.5), encoded by bin16.fa_assembly.RAST.CDS.274 and bin16.fa_assembly.RAST.CDS.1162.
- H2O + L-2-Lysophosphatidylethanolamine ⇌ H+ + Glycerophosphoethanolamine + octadecenoate in the cytosol. Lysophospholipase L1 (2-acylglycerophosphoethanolamine, n-C18:1) (periplasm) (EC 3.1.1.5), encoded by bin16.fa_assembly.RAST.CDS.274 and bin16.fa_assembly.RAST.CDS.1162.
- H2O + 2-Acyl-sn-glycero-3-phosphoethanolamine (n-C16:0) ⇌ H+ + Palmitate + Glycerophosphoethanolamine in the cytosol. Lysophospholipase L2 (2-acylglycerophosphoethanolamine, n-C16:0) (EC 3.1.1.5), encoded by bin16.fa_assembly.RAST.CDS.274 and bin16.fa_assembly.RAST.CDS.1162.
- H2O + 1-hexadecanoyl-sn-glycerol 3-phosphate ⇌ 2 H+ + Glycerol-3-phosphate + Palmitate in the cytosol. Lysophospholipase L1 (2-acylglycerophosphotidate, n-C16:0) (periplasm) (EC 3.1.1.5), encoded by bin16.fa_assembly.RAST.CDS.274 and bin16.fa_assembly.RAST.CDS.1162.
- H2O + 2-dodecanoyl-sn-glycerol 3-phosphate ⇌ 2 H+ + Glycerol-3-phosphate + ddca in the cytosol. Lysophospholipase L2 (2-acylglycerophosphotidate, n-C12:0) (EC 3.1.1.5), encoded by bin16.fa_assembly.RAST.CDS.274 and bin16.fa_assembly.RAST.CDS.1162.
- H2O + 1-dodecanoyl-sn-glycerol 3-phosphate ⇌ H+ + Glycerol-3-phosphate + ddca in the cytosol. Lysophospholipase L1 (2-acylglycerophosphotidate, n-C12:0) (periplasm) (EC 3.1.1.5), encoded by bin16.fa_assembly.RAST.CDS.274 and bin16.fa_assembly.RAST.CDS.1162.
- H2O + 2-octadec-11-enoyl-sn-glycerol 3-phosphate ⇌ 2 H+ + Glycerol-3-phosphate + octadecenoate in the cytosol. Lysophospholipase L2 (2-acylglycerophosphotidate, n-C18:1) (EC 3.1.1.5), encoded by bin16.fa_assembly.RAST.CDS.274 and bin16.fa_assembly.RAST.CDS.1162.
- H2O + 1-octadec-11-enoyl-sn-glycerol 3-phosphate ⇌ 2 H+ + Glycerol-3-phosphate + octadecenoate in the cytosol. Lysophospholipase L1 (2-acylglycerophosphotidate, n-C18:1) (periplasm) (EC 3.1.1.5), encoded by bin16.fa_assembly.RAST.CDS.274 and bin16.fa_assembly.RAST.CDS.1162.
- Glycerol-3-phosphate + CDP-1,2-dihexadecanoylglycerol ⇌ CMP + Phosphatidylglycerophosphate dihexadecanoyl in the cytosol. Phosphatidylglycerol synthase (n-C16:0) (EC 2.7.8.5), encoded by bin16.fa_assembly.RAST.CDS.737 and bin16.fa_assembly.RAST.CDS.737_mRNA and bin16.fa_assembly.RAST.CDS.672 and bin16.fa_assembly.RAST.CDS.672_mRNA.
- Glycerol-3-phosphate + CDP-1,2-dioctadec-11-enoylglycerol ⇌ CMP + Phosphatidylglycerophosphate dioctadec-11-enoyl in the cytosol. Phosphatidylglycerol synthase (n-C18:1) (EC 2.7.8.5), encoded by bin16.fa_assembly.RAST.CDS.737 and bin16.fa_assembly.RAST.CDS.737_mRNA and bin16.fa_assembly.RAST.CDS.672 and bin16.fa_assembly.RAST.CDS.672_mRNA.
- H2O + 2-octadecanoyl-sn-glycerol 3-phosphate ⇌ 2 H+ + Glycerol-3-phosphate + ocdca in the cytosol. Lysophospholipase L2 (2-acylglycerophosphotidate, n-C18:0) (EC 3.1.1.5), encoded by bin16.fa_assembly.RAST.CDS.274 and bin16.fa_assembly.RAST.CDS.1162.
- H2O + 1-octadecanoyl-sn-glycerol 3-phosphate ⇌ H+ + Glycerol-3-phosphate + ocdca in the cytosol. Lysophospholipase L1 (2-acylglycerophosphotidate, n-C18:0) (periplasm) (EC 3.1.1.5), encoded by bin16.fa_assembly.RAST.CDS.274 and bin16.fa_assembly.RAST.CDS.1162.
- H2O + 2-hexadec-9-enoyl-sn-glycerol 3-phosphate ⇌ 2 H+ + Glycerol-3-phosphate + hexadecenoate in the cytosol. Lysophospholipase L2 (2-acylglycerophosphotidate, n-C16:1) (EC 3.1.1.5), encoded by bin16.fa_assembly.RAST.CDS.274 and bin16.fa_assembly.RAST.CDS.1162.
- Glycerol-3-phosphate + Dodecanoyl-ACP → ACP + 1-dodecanoyl-sn-glycerol 3-phosphate in the cytosol. glycerol-3-phosphate acyltransferase (C12:0) (EC 2.3.1.15), encoded by bin16.fa_assembly.RAST.CDS.445 and bin16.fa_assembly.RAST.CDS.445_mRNA and bin16.fa_assembly.RAST.CDS.671 and bin16.fa_assembly.RAST.CDS.671_mRNA.
- Glycerol-3-phosphate + CDP-1,2-dioctadecanoylglycerol ⇌ CMP + Phosphatidylglycerophosphate dioctadecanoyl in the cytosol. Phosphatidylglycerol synthase (n-C18:0) (EC 2.7.8.5), encoded by bin16.fa_assembly.RAST.CDS.737 and bin16.fa_assembly.RAST.CDS.737_mRNA and bin16.fa_assembly.RAST.CDS.672 and bin16.fa_assembly.RAST.CDS.672_mRNA.
- H2O + Phosphatidylglycerophosphate dioctadecanoyl → Phosphate + H+ + Phosphatidylglycerol dioctadecanoyl in the cytosol. phosphatidylglycerol phosphate phosphatase (n-C18:0) (EC 3.1.3.27), no gene assigned.
- H2O + 2-hexadecanoyl-sn-glycerol 3-phosphate ⇌ 2 H+ + Glycerol-3-phosphate + Palmitate in the cytosol. Lysophospholipase L2 (2-acylglycerophosphotidate, n-C16:0) (EC 3.1.1.5), encoded by bin16.fa_assembly.RAST.CDS.274 and bin16.fa_assembly.RAST.CDS.1162.
- Glycerol-3-phosphate + CDP-1,2-ditetradec-7-enoylglycerol ⇌ CMP + Phosphatidylglycerophosphate ditetradec-7-enoyl in the cytosol. Phosphatidylglycerol synthase (n-C14:1) (EC 2.7.8.5), encoded by bin16.fa_assembly.RAST.CDS.737 and bin16.fa_assembly.RAST.CDS.737_mRNA and bin16.fa_assembly.RAST.CDS.672 and bin16.fa_assembly.RAST.CDS.672_mRNA.
- H2O + 2-tetradecanoyl-sn-glycerol 3-phosphate ⇌ 2 H+ + Glycerol-3-phosphate + Myristic acid in the cytosol. Lysophospholipase L2 (2-acylglycerophosphotidate, n-C14:0) (EC 3.1.1.5), encoded by bin16.fa_assembly.RAST.CDS.274 and bin16.fa_assembly.RAST.CDS.1162.
- H2O + Glycerophosphoserine ⇌ L-Serine + H+ + Glycerol-3-phosphate in the cytosol. Glycerophosphodiester phosphodiesterase (Glycerophosphoserine) (EC 3.1.4.46), encoded by bin16.fa_assembly.RAST.CDS.1148 and bin16.fa_assembly.RAST.CDS.1086 and bin16.fa_assembly.RAST.CDS.1148_mRNA and bin16.fa_assembly.RAST.CDS.1086_mRNA.
- L-Serine + CDP-1,2-dioctadecanoylglycerol → CMP + 2 H+ + phosphatidylserine dioctadecanoyl in the cytosol. Phosphatidylserine syntase (n-C18:0) (EC 2.7.8.8), no gene assigned.
- phosphatidylserine dioctadecanoyl + 2 H+ → CO2 + phosphatidylethanolamine dioctadecanoyl in the cytosol. Phosphatidylserine decarboxylase (n-C18:0) (EC 4.1.1.65), no gene assigned.
- 2 H+ + Glycerol-3-phosphate + Tetradecenoyl-ACP → ACP + 1-tetradec-7-enoyl-sn-glycerol 3-phosphate in the cytosol. glycerol-3-phosphate acyltransferase (C14:1) (EC 2.3.1.15), encoded by bin16.fa_assembly.RAST.CDS.445 and bin16.fa_assembly.RAST.CDS.445_mRNA and bin16.fa_assembly.RAST.CDS.671 and bin16.fa_assembly.RAST.CDS.671_mRNA.
- H2O + 1-tetradec-7-enoyl-sn-glycerol 3-phosphate → 2 H+ + Glycerol-3-phosphate + tetradecenoate in the cytosol. Lysophospholipase L1 (2-acylglycerophosphotidate, n-C14:1) (periplasm) (EC 3.1.1.5), encoded by bin16.fa_assembly.RAST.CDS.274 and bin16.fa_assembly.RAST.CDS.1162.
- Glycerol-3-phosphate + CDP-1,2-ditetradecanoylglycerol ⇌ CMP + Phosphatidylglycerophosphate ditetradecanoyl in the cytosol. Phosphatidylglycerol synthase (n-C14:0) (EC 2.7.8.5), encoded by bin16.fa_assembly.RAST.CDS.737 and bin16.fa_assembly.RAST.CDS.737_mRNA and bin16.fa_assembly.RAST.CDS.672 and bin16.fa_assembly.RAST.CDS.672_mRNA.
- 2 H+ + Glycerol-3-phosphate + Palmitoyl-ACP → ACP + 1-hexadecanoyl-sn-glycerol 3-phosphate in the cytosol. glycerol-3-phosphate acyltransferase (C16:0) (EC 2.3.1.15), encoded by bin16.fa_assembly.RAST.CDS.445 and bin16.fa_assembly.RAST.CDS.445_mRNA and bin16.fa_assembly.RAST.CDS.671 and bin16.fa_assembly.RAST.CDS.671_mRNA.
- H2O + 1-hexadec-9-enoyl-sn-glycerol 3-phosphate ⇌ 2 H+ + Glycerol-3-phosphate + hexadecenoate in the cytosol. Lysophospholipase L1 (2-acylglycerophosphotidate, n-C16:1) (periplasm) (EC 3.1.1.5), encoded by bin16.fa_assembly.RAST.CDS.274 and bin16.fa_assembly.RAST.CDS.1162.
- H2O + 1-tetradecanoyl-sn-glycerol 3-phosphate ⇌ H+ + Glycerol-3-phosphate + Myristic acid in the cytosol. Lysophospholipase L1 (2-acylglycerophosphotidate, n-C14:0) (periplasm) (EC 3.1.1.5), encoded by bin16.fa_assembly.RAST.CDS.274 and bin16.fa_assembly.RAST.CDS.1162.
- Glycerol-3-phosphate + CDP-1,2-didodecanoylglycerol ⇌ CMP + Phosphatidylglycerophosphate didodecanoyl in the cytosol. Phosphatidylglycerol synthase (n-C12:0) (EC 2.7.8.5), encoded by bin16.fa_assembly.RAST.CDS.737 and bin16.fa_assembly.RAST.CDS.737_mRNA and bin16.fa_assembly.RAST.CDS.672 and bin16.fa_assembly.RAST.CDS.672_mRNA.
- Glycerol-3-phosphate + CDP-1,2-dihexadec-9-enoylglycerol ⇌ CMP + Phosphatidylglycerophosphate dihexadec-9-enoyl in the cytosol. Phosphatidylglycerol synthase (n-C16:1) (EC 2.7.8.5), encoded by bin16.fa_assembly.RAST.CDS.737 and bin16.fa_assembly.RAST.CDS.737_mRNA and bin16.fa_assembly.RAST.CDS.672 and bin16.fa_assembly.RAST.CDS.672_mRNA.
- H2O + 2-Acyl-sn-glycero-3-phosphoethanolamine tetradecanoyl ⇌ H+ + Glycerophosphoethanolamine + Myristic acid in the cytosol. Lysophospholipase L2 (2-acylglycerophosphoethanolamine, n-C14:0) (EC 3.1.1.5), encoded by bin16.fa_assembly.RAST.CDS.274 and bin16.fa_assembly.RAST.CDS.1162.
- H2O + 2-Acyl-sn-glycero-3-phosphoethanolamine octadec-11-enoyl ⇌ H+ + Glycerophosphoethanolamine + octadecenoate in the cytosol. Lysophospholipase L2 (2-acylglycerophosphoethanolamine, n-C18:1) (EC 3.1.1.5), encoded by bin16.fa_assembly.RAST.CDS.274 and bin16.fa_assembly.RAST.CDS.1162.
- H2O + 2-Acyl-sn-glycero-3-phosphoethanolamine (n-C18:0) ⇌ H+ + Glycerophosphoethanolamine + ocdca in the cytosol. Lysophospholipase L2 (2-acylglycerophosphoethanolamine, n-C18:0) (EC 3.1.1.5), encoded by bin16.fa_assembly.RAST.CDS.274 and bin16.fa_assembly.RAST.CDS.1162.
- H2O + 1-Acyl-sn-glycero-3-phosphoethanolamine tetradecanoyl ⇌ H+ + Glycerophosphoethanolamine + Myristic acid in the cytosol. Lysophospholipase L1 (2-acylglycerophosphoethanolamine, n-C14:0) (periplasm) (EC 3.1.1.5), encoded by bin16.fa_assembly.RAST.CDS.274 and bin16.fa_assembly.RAST.CDS.1162.
- H2O + 1-Acyl-sn-glycero-3-phosphoethanolamine dodecanoyl ⇌ H+ + Glycerophosphoethanolamine + ddca in the cytosol. Lysophospholipase L1 (2-acylglycerophosphoethanolamine, n-C12:0) (periplasm) (EC 3.1.1.5), encoded by bin16.fa_assembly.RAST.CDS.274 and bin16.fa_assembly.RAST.CDS.1162.
- H2O + Glycerophosphoethanolamine → H+ + Glycerol-3-phosphate + Aminoethanol in the cytosol. sn-Glycero-3-phosphoethanolamine glycerophosphohydrolase (EC 3.1.4.46, 3.1.4.2), encoded by bin16.fa_assembly.RAST.CDS.1148 and bin16.fa_assembly.RAST.CDS.1086 and bin16.fa_assembly.RAST.CDS.1148_mRNA and bin16.fa_assembly.RAST.CDS.1086_mRNA.
- H2O + 1-Acyl-sn-glycero-3-phosphoethanolamine hexadecanoyl ⇌ H+ + Palmitate + Glycerophosphoethanolamine in the cytosol. Lysophospholipase L1 (2-acylglycerophosphoethanolamine, n-C16:0) (periplasm) (EC 3.1.1.5), encoded by bin16.fa_assembly.RAST.CDS.274 and bin16.fa_assembly.RAST.CDS.1162.
- H2O + 1-Acyl-sn-glycero-3-phosphoglycerol hexadecanoyl ⇌ H+ + Palmitate + Glycerophosphoglycerol in the cytosol. Lysophospholipase L1 (2-acylglycerophosphoglycerol, n-C16:0) (periplasm) (EC 3.1.1.5), encoded by bin16.fa_assembly.RAST.CDS.274 and bin16.fa_assembly.RAST.CDS.1162.
- H2O + 2-Acyl-sn-glycero-3-phosphoglycerol hexadecanoyl ⇌ H+ + Palmitate + Glycerophosphoglycerol in the cytosol. Lysophospholipase L2 (2-acylglycerophosphoglycerol, n-C16:0) (EC 3.1.1.5), encoded by bin16.fa_assembly.RAST.CDS.274 and bin16.fa_assembly.RAST.CDS.1162.
- H2O + Glycerophosphoglycerol → H+ + Glycerol-3-phosphate + Glycerol in the cytosol. Glycerophosphodiester phosphodiesterase (Glycerophosphoglycerol) (EC 3.1.4.46), encoded by bin16.fa_assembly.RAST.CDS.1148 and bin16.fa_assembly.RAST.CDS.1086 and bin16.fa_assembly.RAST.CDS.1148_mRNA and bin16.fa_assembly.RAST.CDS.1086_mRNA.
- H2O + 1-Acyl-sn-glycero-3-phosphoglycerol hexadec-9-enoyl ⇌ H+ + Glycerophosphoglycerol + hexadecenoate in the cytosol. Lysophospholipase L1 (2-acylglycerophosphoglycerol, n-C16:1) (periplasm) (EC 3.1.1.5), encoded by bin16.fa_assembly.RAST.CDS.274 and bin16.fa_assembly.RAST.CDS.1162.
- H2O + 2-Acyl-sn-glycero-3-phosphoglycerol dodecanoyl ⇌ H+ + ddca + Glycerophosphoglycerol in the cytosol. Lysophospholipase L2 (2-acylglycerophosphoglycerol, n-C12:0) (EC 3.1.1.5), encoded by bin16.fa_assembly.RAST.CDS.274 and bin16.fa_assembly.RAST.CDS.1162.
- H2O + 1-Acyl-sn-glycero-3-phosphoglycerol dodecanoyl ⇌ H+ + ddca + Glycerophosphoglycerol in the cytosol. Lysophospholipase L1 (2-acylglycerophosphoglycerol, n-C12:0) (periplasm) (EC 3.1.1.5), encoded by bin16.fa_assembly.RAST.CDS.274 and bin16.fa_assembly.RAST.CDS.1162.
- H2O + 1-Acyl-sn-glycero-3-phosphoglycerol octadecanoyl ⇌ H+ + ocdca + Glycerophosphoglycerol in the cytosol. Lysophospholipase L1 (2-acylglycerophosphoglycerol, n-C18:0) (periplasm) (EC 3.1.1.5), encoded by bin16.fa_assembly.RAST.CDS.274 and bin16.fa_assembly.RAST.CDS.1162.
- H2O + 2-Acyl-sn-glycero-3-phosphoglycerol octadecanoyl ⇌ H+ + ocdca + Glycerophosphoglycerol in the cytosol. Lysophospholipase L2 (2-acylglycerophosphoglycerol, n-C18:0) (EC 3.1.1.5), encoded by bin16.fa_assembly.RAST.CDS.274 and bin16.fa_assembly.RAST.CDS.1162.
- 2 H+ + ocdca + 1-octadecanoyl-sn-glycerol 3-phosphate → H2O + 1,2-dioctadecanoyl-sn-glycerol 3-phosphate in the cytosol. Phospholipase A2 (phosphatidate, n-C18:0) (periplasm) (EC 3.1.1.4), no gene assigned.
- CTP + 1,2-dioctadecanoyl-sn-glycerol 3-phosphate → PPi + H+ + CDP-1,2-dioctadecanoylglycerol in the cytosol. CDP-diacylglycerol synthetase (n-C18:0) (EC 2.7.7.41), encoded by bin16.fa_assembly.RAST.CDS.90 and bin16.fa_assembly.RAST.CDS.90_mRNA.
- H2O + 1-Acyl-sn-glycero-3-phosphoglycerol tetradec-7-enoyl ⇌ H+ + Glycerophosphoglycerol + tetradecenoate in the cytosol. Lysophospholipase L1 (2-acylglycerophosphoglycerol, n-C14:1) (periplasm) (EC 3.1.1.5), encoded by bin16.fa_assembly.RAST.CDS.274 and bin16.fa_assembly.RAST.CDS.1162.
- H2O + 2-Acyl-sn-glycero-3-phosphoglycerol tetradecanoyl ⇌ H+ + Glycerophosphoglycerol + Myristic acid in the cytosol. Lysophospholipase L2 (2-acylglycerophosphoglycerol, n-C14:0) (EC 3.1.1.5), encoded by bin16.fa_assembly.RAST.CDS.274 and bin16.fa_assembly.RAST.CDS.1162.
- H2O + 2-Acyl-sn-glycero-3-phosphoglycerol octadec-11-enoyl ⇌ H+ + Glycerophosphoglycerol + octadecenoate in the cytosol. Lysophospholipase L2 (2-acylglycerophosphoglycerol, n-C18:1) (EC 3.1.1.5), encoded by bin16.fa_assembly.RAST.CDS.274 and bin16.fa_assembly.RAST.CDS.1162.
- H2O + 1-Acyl-sn-glycero-3-phosphoglycerol tetradecanoyl ⇌ H+ + Glycerophosphoglycerol + Myristic acid in the cytosol. Lysophospholipase L1 (2-acylglycerophosphoglycerol, n-C14:0) (periplasm) (EC 3.1.1.5), encoded by bin16.fa_assembly.RAST.CDS.274 and bin16.fa_assembly.RAST.CDS.1162.
- H2O + 1-Acyl-sn-glycero-3-phosphoglycerol octadec-11-enoyl ⇌ H+ + Glycerophosphoglycerol + octadecenoate in the cytosol. Lysophospholipase L1 (2-acylglycerophosphoglycerol, n-C18:1) (periplasm) (EC 3.1.1.5), encoded by bin16.fa_assembly.RAST.CDS.274 and bin16.fa_assembly.RAST.CDS.1162.
- H2O + 2-Acyl-sn-glycero-3-phosphoglycerol hexadec-9-enoyl ⇌ H+ + Glycerophosphoglycerol + hexadecenoate in the cytosol. Lysophospholipase L2 (2-acylglycerophosphoglycerol, n-C16:1) (EC 3.1.1.5), encoded by bin16.fa_assembly.RAST.CDS.274 and bin16.fa_assembly.RAST.CDS.1162.
- H2O + 2-Acyl-sn-glycero-3-phosphoethanolamine hexadec-9-enoyl ⇌ H+ + Glycerophosphoethanolamine + hexadecenoate in the cytosol. Lysophospholipase L2 (2-acylglycerophosphoethanolamine, n-C16:1) (EC 3.1.1.5), encoded by bin16.fa_assembly.RAST.CDS.274 and bin16.fa_assembly.RAST.CDS.1162.
- H2O + 1-Acyl-sn-glycero-3-phosphoethanolamine tetradec-7-enoyl ⇌ H+ + Glycerophosphoethanolamine + tetradecenoate in the cytosol. Lysophospholipase L1 (2-acylglycerophosphoethanolamine, n-C14:1) (periplasm) (EC 3.1.1.5), encoded by bin16.fa_assembly.RAST.CDS.274 and bin16.fa_assembly.RAST.CDS.1162.
- CTP + 1,2-ditetradec-7-enoyl-sn-glycerol 3-phosphate → PPi + H+ + CDP-1,2-ditetradec-7-enoylglycerol in the cytosol. CDP-diacylglycerol synthetase (n-C14:1) (EC 2.7.7.41), encoded by bin16.fa_assembly.RAST.CDS.90 and bin16.fa_assembly.RAST.CDS.90_mRNA.
- H2O + Glycerophosphocholine → H+ + Glycerol-3-phosphate + Choline in the cytosol. sn-Glycero-3-phosphocholine glycerophosphohydrolase (EC 3.1.4.46, 3.1.4.2), encoded by bin16.fa_assembly.RAST.CDS.1148 and bin16.fa_assembly.RAST.CDS.1086 and bin16.fa_assembly.RAST.CDS.1148_mRNA and bin16.fa_assembly.RAST.CDS.1086_mRNA.
- CTP + 1,2-didodecanoyl-sn-glycerol 3-phosphate → PPi + H+ + CDP-1,2-didodecanoylglycerol in the cytosol. CDP-diacylglycerol synthetase (n-C12:0) (EC 2.7.7.41), encoded by bin16.fa_assembly.RAST.CDS.90 and bin16.fa_assembly.RAST.CDS.90_mRNA.
- CTP + 1,2-dihexadec-9-enoyl-sn-glycerol 3-phosphate → PPi + H+ + CDP-1,2-dihexadec-9-enoylglycerol in the cytosol. CDP-diacylglycerol synthetase (n-C16:1) (EC 2.7.7.41), encoded by bin16.fa_assembly.RAST.CDS.90 and bin16.fa_assembly.RAST.CDS.90_mRNA.
- H2O + 2-Acyl-sn-glycero-3-phosphoglycerol tetradec-7-enoyl → H+ + Glycerophosphoglycerol + tetradecenoate in the cytosol. Lysophospholipase L2 (2-acylglycerophosphoglycerol, n-C14:1) (EC 3.1.1.5), encoded by bin16.fa_assembly.RAST.CDS.274 and bin16.fa_assembly.RAST.CDS.1162.
- H2O + 2-Acyl-sn-glycero-3-phosphoethanolamine tetradec-7-enoyl → H+ + Glycerophosphoethanolamine + tetradecenoate in the cytosol. Lysophospholipase L2 (2-acylglycerophosphoethanolamine, n-C14:1) (EC 3.1.1.5), encoded by bin16.fa_assembly.RAST.CDS.274 and bin16.fa_assembly.RAST.CDS.1162.
- CTP + 1,2-dioctadec-11-enoyl-sn-glycerol 3-phosphate → PPi + H+ + CDP-1,2-dioctadec-11-enoylglycerol in the cytosol. CDP-diacylglycerol synthetase (n-C18:1) (EC 2.7.7.41), encoded by bin16.fa_assembly.RAST.CDS.90 and bin16.fa_assembly.RAST.CDS.90_mRNA.
- CTP + 1,2-dihexadecanoyl-sn-glycerol 3-phosphate → PPi + H+ + CDP-1,2-dihexadecanoylglycerol in the cytosol. CDP-diacylglycerol synthetase (n-C16:0) (EC 2.7.7.41), encoded by bin16.fa_assembly.RAST.CDS.90 and bin16.fa_assembly.RAST.CDS.90_mRNA.
- H2O + H+ + L-2-Lysophosphatidylethanolamine → Glycerophosphoethanolamine + ocdca in the cytosol. Lysophospholipase L1 (2-acylglycerophosphoethanolamine, n-C18:0) (periplasm) (EC 3.1.1.5), encoded by bin16.fa_assembly.RAST.CDS.274 and bin16.fa_assembly.RAST.CDS.1162.
- H2O + 2-tetradec-7-enoyl-sn-glycerol 3-phosphate → 2 H+ + Glycerol-3-phosphate + tetradecenoate in the cytosol. Lysophospholipase L2 (2-acylglycerophosphotidate, n-C14:1) (EC 3.1.1.5), encoded by bin16.fa_assembly.RAST.CDS.274 and bin16.fa_assembly.RAST.CDS.1162.
- CTP + 1,2-ditetradecanoyl-sn-glycerol 3-phosphate → PPi + H+ + CDP-1,2-ditetradecanoylglycerol in the cytosol. CDP-diacylglycerol synthetase (n-C14:0) (EC 2.7.7.41), encoded by bin16.fa_assembly.RAST.CDS.90 and bin16.fa_assembly.RAST.CDS.90_mRNA.
- NADH + H+ + Glycerone-phosphate → NAD + Glycerol-3-phosphate in the cytosol. sn-Glycerol-3-phosphate:NAD+ 2-oxidoreductase (EC 1.1.1.8, 1.1.1.94), no gene assigned.